Path2Models BMID000000142207: Glyoxylate and dicarboxylate metabolism
Organism: Anabaena sp. 90
18 reactions and 19 genes.
The model assigns no subsystems; reactions are grouped by the KEGG pathway of their KEGG reaction, so a group may be only a fragment of its pathway. Arrows are two-way because the pipeline did not curate directions.

reaction | equation | compartment | EC | gene rule | PMID
MNXR30609_i: isocitrate hydro-lyase (cis-aconitate-forming) | H2O + cis-aconitate(3-) <=> isocitrate(3-) | intracellular | 4.2.1.3 | ANA_C20063 | -
MNXR443_i: citrate hydro-lyase (cis-aconitate-forming) | H2O + cis-aconitate(3-) <=> citrate | intracellular | 4.2.1.3, 4.2.1.4 | ANA_C20063 | -
MNXR1298_i: acetyl-CoA:oxaloacetate C-acetyltransferase (thioester-hydrolysing) | H2O + acetyl-CoA(4-) + oxaloacetate <=> H(+) + CoA + citrate | intracellular | 2.3.3.1, 2.3.3.3, 4.1.3.7 | ANA_C12400 | -
MNXR32767_i: L-Glutamate:ammonia ligase (ADP-forming) | H(+) + L-glutamine zwitterion + ADP + phosphate <=> NH4(+) + ATP + L-glutamate | intracellular | 6.3.1.2 | ANA_C12476 or ANA_C13722 | -
MNXR33777_i: Glycine:2-oxoglutarate aminotransferase | 2-oxoglutarate + glycine <=> glyoxylate + L-glutamate | intracellular | 2.6.1.4, 2.6.1.44 | ANA_C10532 | -
MNXR5465_i: L-Serine:glyoxylate aminotransferase | L-serine + glyoxylate <=> glycine + 3-hydroxypyruvate | intracellular | 2.6.1.45 | ANA_C10532 or ANA_C10390 | -
MNXR2619_i: 5,10-Methylenetetrahydrofolate:glycine hydroxymethyltransferase | (6R)-5,10-methylenetetrahydrofolate + H2O + glycine <=> L-serine + (6S)-5,6,7,8-tetrahydrofolate | intracellular | 2.1.2.1 | ANA_C10390 or ANA_C12416 | -
MNXR2317_i: 10-Formyltetrahydrofolate amidohydrolase | H2O + 10-formyltetrahydrofolate(2-) <=> H(+) + formate + (6S)-5,6,7,8-tetrahydrofolate | intracellular | 3.5.1.10 | ANA_C13389 | -
MNXR6633_i: N-Formyl-L-aspartate amidohydrolase | H2O + N-formyl-L-aspartate(2-) <=> formate + L-aspartate(1-) | intracellular | 3.5.1.15, 3.5.1.8 | ANA_C10046 | -
MNXR2758_i: glycine synthase | glycine + (6S)-5,6,7,8-tetrahydrofolate + NAD(+) <=> NADH(2-) + CO(2) + NH4(+) + (6R)-5,10-methylenetetrahydrofolate | intracellular | 1.4.4.2, 1.8.1.4, 2.1.2.10 | ANA_C12417 or ANA_C12416 | -
MNXR2759_i: Glycolate:NAD+ oxidoreductase | H(+) + NADH(2-) + glyoxylate <=> glycolate + NAD(+) | intracellular | 1.1.1.26, 1.1.1.29, 1.1.1.79 | ANA_C12731 or ANA_C12732 | -
MNXR2764_i: Glycolate:oxygen 2-oxidoreductase | hydrogen peroxide + glyoxylate <=> glycolate + dioxygen | intracellular | 1.1.3.-, 1.1.3.15 | ANA_C12731 or ANA_C12732 | -
MNXR4193_i: 2-Phosphoglycolate phosphohydrolase | H2O + 2-phosphonatoglycolate(3-) <=> glycolate + phosphate | intracellular | 3.1.3.18 | ANA_C12884 or ANA_C20182 | -
MNXR2760_i: glycolate:NADP+ oxidoreductase | H(+) + NADPH + glyoxylate <=> glycolate + NADP(+) | intracellular | 1.1.1.26, 1.1.1.79 | ANA_C12731 or ANA_C12732 | -
MNXR56637_i: glycolate:acceptor 2-oxidoreductase | AH2 + glyoxylate <=> glycolate + an oxidized electron acceptor | intracellular | 1.1.99.14 | ANA_C12731 or ANA_C12732 | -
MNXR13127_i: D-Ribulose 1,5-bisphosphate oxygenase | 2 H(+) + 3-phospho-D-glycerate + 2-phosphonatoglycolate(3-) <=> D-ribulose 1,5-bisphosphate(4-) + dioxygen | intracellular | 4.1.1.-, 4.1.1.39 | ANA_C11337 or ANA_C11339 or ANA_C11308 | -
MNXR1487_i: 4-hydroxy-2-oxoglutarate glyoxylate-lyase (pyruvate-forming) | pyruvate + glyoxylate <=> 4-hydroxy-2-oxoglutarate(2-) | intracellular | 4.1.1.3, 4.1.2.14, 4.1.3.16 | ANA_C10097 | -
MNXR2756_i: ATP:(R)-glycerate 3-phosphotransferase | H(+) + 3-phospho-D-glycerate + ADP <=> D-glycerate + ATP | intracellular | 2.7.1.31 | ANA_C13739 | -

Genes: ANA_C20063, ANA_C12400, ANA_C12476, ANA_C13722, ANA_C13739, ANA_C10532, ANA_C10390, ANA_C12416, ANA_C10046, ANA_C10097, ANA_C13389, ANA_C12731, ANA_C12732, ANA_C11337, ANA_C11339, ANA_C11308, ANA_C12884, ANA_C20182, ANA_C12417